One subsystem of AGORA2 Lachnoclostridium nov ERR1022276, a genome-scale metabolic model of Lachnoclostridium nov ERR1022276, version 2.01: 3 reactions and 1 gene.
Reactions are grouped by the subsystem they have in other AGORA2 strains.

- H2O + Melibiose -> D-Galactose + D-glucose in the cytoplasm. a-galactosidase (melibiose) (EC 3.2.1.22), encoded by ERR1022276.contigs.RAST.CDS.766.
- H2O + Stachyose <-> D-Galactose + Raffinose in the cytoplasm. a-galactosidase (stachyose) (EC 3.2.1.22), encoded by ERR1022276.contigs.RAST.CDS.766.
- H2O + Raffinose -> D-Galactose + Sucrose in the cytoplasm. Raffinose galactohydrolase (EC 3.2.1.22), encoded by ERR1022276.contigs.RAST.CDS.766.

Subsystem: Plant polysaccharide degradation